Aminobenzoate degradation - Xanthomonas citri pv. citri MN11
KEGG pathway xcr00627
Organism: Xanthomonas citri pv. citri MN11 (Prokaryotes > Bacteria > other Gammaproteobacteria > Xanthomonas)
Derived from the reference map by orthology, which does not show that the pathway is active here.
Class: Metabolism > Xenobiotics biodegradation and metabolism

[Reactions]
  Benzoyl phosphate => Benzoate. Benzoyl phosphate + H2O <=> Benzoate + Orthophosphate (R01421, EC 3.6.1.7). Catalysed by acylphosphatase: J163_01061.
  Vanillate => 3,4-Dihydroxybenzoate. Vanillate + Oxygen + NADH + H+ <=> 3,4-Dihydroxybenzoate + NAD+ + H2O + Formaldehyde (R05274, EC 1.14.13.82). Catalysed by vanillate monooxygenase: J163_00481; vanillate monooxygenase ferredoxin subunit: J163_00480.
  4-Hydroxybenzaldehyde => 4-Hydroxybenzoate. 4-Hydroxybenzaldehyde + NAD+ + H2O <=> 4-Hydroxybenzoate + NADH + H+ (R01293, EC 1.2.1.28). Catalysed by benzaldehyde dehydrogenase (NAD): J163_00471.
  Benzaldehyde => Benzoate. Benzaldehyde + NAD+ + H2O <=> Benzoate + NADH + H+ (R01419, EC 1.2.1.28). Catalysed by benzaldehyde dehydrogenase (NAD): J163_00471.
  Benzamide => Benzoate. Benzamide + H2O <=> Benzoate + Ammonia (R05590, EC 3.5.1.4). Catalysed by amidase: J163_01125.
